Phenylalanine, tyrosine and tryptophan biosynthesis - Curtobacterium sp. MR_MD2014
KEGG pathway cum00400
Organism: Curtobacterium sp. MR_MD2014 (Prokaryotes > Bacteria > Actinomycetota > Curtobacterium)
Derived from the reference map by orthology, which does not show that the pathway is active here.
Class: Metabolism > Amino acid metabolism

[Tryptophan biosynthesis, chorismate => tryptophan (module M00023, partly present)]
1) Chorismate => Anthranilate. Chorismate + Ammonia <=> Anthranilate + Pyruvate + H2O (R00985, EC 4.1.3.27). Catalysed by anthranilate synthase component I: NI26_08700. Alternatively: Chorismate + L-Glutamine <=> Anthranilate + Pyruvate + L-Glutamate (R00986, EC 4.1.3.27). Catalysed by anthranilate synthase component I: NI26_08700.
2) Anthranilate <=> N-(5-Phospho-D-ribosyl)anthranilate. N-(5-Phospho-D-ribosyl)anthranilate + Diphosphate <=> Anthranilate + 5-Phospho-alpha-D-ribose 1-diphosphate (R01073, EC 2.4.2.18). Catalysed by anthranilate phosphoribosyltransferase: NI26_08140.
3) N-(5-Phospho-D-ribosyl)anthranilate <=> 1-(2-Carboxyphenylamino)-1-deoxy-D-ribulose 5-phosphate (R03509, EC 5.3.1.24). Catalysed by phosphoribosylanthranilate isomerase: NI26_02400; phosphoribosyl isomerase A: NI26_05440.
4) 1-(2-Carboxyphenylamino)-1-deoxy-D-ribulose 5-phosphate <=> Indoleglycerol phosphate. 1-(2-Carboxyphenylamino)-1-deoxy-D-ribulose 5-phosphate <=> Indoleglycerol phosphate + CO2 + H2O (R03508, EC 4.1.1.48). Catalysed by indole-3-glycerol phosphate synthase: NI26_08685.
5) Indoleglycerol phosphate <=> L-Tryptophan. L-Serine + Indoleglycerol phosphate <=> L-Tryptophan + D-Glyceraldehyde 3-phosphate + H2O (R02722, EC 4.2.1.20). Catalysed by tryptophan synthase alpha chain: NI26_08675; tryptophan synthase beta chain: NI26_08680.

[Shikimate pathway, phosphoenolpyruvate + erythrose-4P => chorismate (module M00022, partly present)]
1) Phosphoenolpyruvate + D-Erythrose 4-phosphate => 2-Dehydro-3-deoxy-D-arabino-heptonate 7-phosphate. Phosphoenolpyruvate + D-Erythrose 4-phosphate + H2O <=> 2-Dehydro-3-deoxy-D-arabino-heptonate 7-phosphate + Orthophosphate (R01826, EC 2.5.1.54). Catalysed by 3-deoxy-7-phosphoheptulonate synthase: NI26_06300.
2) 2-Dehydro-3-deoxy-D-arabino-heptonate 7-phosphate => 3-Dehydroquinate. 2-Dehydro-3-deoxy-D-arabino-heptonate 7-phosphate <=> 3-Dehydroquinate + Orthophosphate (R03083, EC 4.2.3.4). Catalysed by 3-dehydroquinate synthase: NI26_08840.
3) 3-Dehydroquinate <=> 3-Dehydroshikimate. 3-Dehydroquinate <=> 3-Dehydroshikimate + H2O (R03084, EC 4.2.1.10). Catalysed by 3-dehydroquinate dehydratase II: NI26_11380.
4) 3-Dehydroshikimate <=> Shikimate. Shikimate + NADP+ <=> 3-Dehydroshikimate + NADPH + H+ (R02413, EC 1.1.1.25). Catalysed by shikimate dehydrogenase: NI26_15575.
5) Shikimate => Shikimate 3-phosphate. Reaction R02412. No gene is listed for this step.
6) Shikimate 3-phosphate <=> 5-O-(1-Carboxyvinyl)-3-phosphoshikimate. Reaction R03460. No gene is listed for this step.
7) 5-O-(1-Carboxyvinyl)-3-phosphoshikimate => Chorismate. 5-O-(1-Carboxyvinyl)-3-phosphoshikimate <=> Chorismate + Orthophosphate (R01714, EC 4.2.3.5). Catalysed by chorismate synthase: NI26_08850.

[Phenylalanine biosynthesis, chorismate => phenylpyruvate => phenylalanine (module M00024, partly present)]
1) Chorismate <=> Prephenate (R01715, EC 5.4.99.5). Catalysed by chorismate mutase: NI26_02700.
2) Prephenate => Phenylpyruvate. Prephenate <=> Phenylpyruvate + H2O + CO2 (R01373, EC 4.2.1.51). Catalysed by prephenate dehydratase: NI26_12530.
3) Phenylpyruvate <=> L-Phenylalanine. L-Phenylalanine + 2-Oxoglutarate <=> Phenylpyruvate + L-Glutamate (R00694, EC 2.6.1.1, 2.6.1.9). Catalysed by aspartate aminotransferase: NI26_06575, NI26_11020; histidinol-phosphate aminotransferase: NI26_01745, NI26_05425.

[Tyrosine biosynthesis, chorismate => HPP => tyrosine (module M00025, partly present)]
1) Chorismate <=> Prephenate. Reaction R01715 (NI26_02700), as in step 1 of module M00024.
2) Prephenate <=> 3-(4-Hydroxyphenyl)pyruvate. Prephenate + NAD+ <=> 3-(4-Hydroxyphenyl)pyruvate + CO2 + NADH + H+ (R01728, EC 1.3.1.12). Catalysed by prephenate dehydrogenase: NI26_05470.
3) 3-(4-Hydroxyphenyl)pyruvate <=> L-Tyrosine. L-Tyrosine + 2-Oxoglutarate <=> 3-(4-Hydroxyphenyl)pyruvate + L-Glutamate (R00734, EC 2.6.1.1, 2.6.1.9). Catalysed by aspartate aminotransferase: NI26_06575, NI26_11020; histidinol-phosphate aminotransferase: NI26_01745, NI26_05425.

[Further reactions]
L-Arogenate => L-Phenylalanine. L-Arogenate <=> L-Phenylalanine + H2O + CO2 (R00691, EC 4.2.1.51). Catalysed by prephenate dehydratase: NI26_12530.
Indoleglycerol phosphate <=> Indole. Indoleglycerol phosphate <=> Indole + D-Glyceraldehyde 3-phosphate (R02340, EC 4.2.1.20). Catalysed by tryptophan synthase alpha chain: NI26_08675; tryptophan synthase beta chain: NI26_08680.
Indole => L-Tryptophan. L-Serine + Indole <=> L-Tryptophan + H2O (R00674, EC 4.2.1.20). Catalysed by tryptophan synthase alpha chain: NI26_08675; tryptophan synthase beta chain: NI26_08680.
